A KEGG organism pathway
Organism: Dyella japonica (Prokaryotes > Bacteria > other Gammaproteobacteria > Dyella) (part 8 of 8)
The steps and any description are KEGG's general ones. This genome's genes are matched to them by orthology.

[Further reactions]
* Cys-Gly <=> Glycine + L-Cysteine. Cys-Gly + H2O <=> L-Cysteine + Glycine (R00899, EC 3.4.11.1, 3.4.11.2). Catalysed by leucyl aminopeptidase: HY57_19675, HY57_20930; aminopeptidase N: HY57_02700.
* Glutathione <=> (5-L-Glutamyl)-L-amino acid. Glutathione + L-Amino acid <=> Cys-Gly + (5-L-Glutamyl)-L-amino acid (R01262, EC 2.3.2.2). Catalysed by gamma-glutamyltranspeptidase / glutathione hydrolase: HY57_07795.
* Glutathione <=> R-S-Glutathione. RX + Glutathione <=> Halide + R-S-Glutathione (R03522, EC 2.5.1.18). Catalysed by glutathione S-transferase: HY57_00375, HY57_00830, HY57_00920, HY57_02360, HY57_03170, HY57_06190, HY57_09195, HY57_09890, HY57_09920, HY57_11175, HY57_12590, HY57_16115.
* R-S-Glutathione <=> R-S-Cysteinylglycine. R-S-Glutathione + H2O <=> R-S-Cysteinylglycine + L-Glutamate (R03916, EC 2.3.2.2). Catalysed by gamma-glutamyltranspeptidase / glutathione hydrolase: HY57_07795.
* R-S-Cysteinylglycine <=> S-Substituted L-cysteine. R-S-Cysteinylglycine + H2O <=> S-Substituted L-cysteine + Glycine (R04951, EC 3.4.11.1, 3.4.11.2). Catalysed by leucyl aminopeptidase: HY57_19675, HY57_20930; aminopeptidase N: HY57_02700.
* Glutathione disulfide <=> Glutathione. 2 Glutathione + NADP+ <=> Glutathione disulfide + NADPH + H+ (R00115, EC 1.8.1.7). Catalysed by glutathione reductase (NADPH): HY57_09305.
* Glutathione disulfide <=> Glutathione. Hydrogen peroxide + 2 Glutathione <=> Glutathione disulfide + 2 H2O (R00274, EC 1.11.1.9). Catalysed by glutathione peroxidase: HY57_17905.
* Glutathione disulfide <=> Glutathione. 2 Glutathione + ROOH <=> Glutathione disulfide + H2O + ROH (R12578, EC 1.11.1.27). Catalysed by glutaredoxin/glutathione-dependent peroxiredoxin: HY57_11080.
* L-Fuculose 1-phosphate <=> Glycerone phosphate. L-Fuculose 1-phosphate <=> Glycerone phosphate + (S)-Lactaldehyde (R02262, EC 4.1.2.17). Catalysed by L-fuculose-phosphate aldolase: HY57_00245.
* L-Fucose <=> L-Fucono-1,5-lactone. L-Fucose + NAD+ <=> L-Fucono-1,5-lactone + NADH + H+ (R08926, EC 1.1.1.122). Catalysed by D-threo-aldose 1-dehydrogenase: HY57_11370, HY57_12975, HY57_15190.
* L-Fucono-1,5-lactone <=> L-Fuconate. L-Fucono-1,5-lactone + H2O <=> L-Fuconate (R10689, EC 3.1.1.120). Catalysed by L-fucono-1,5-lactonase: HY57_12970.
* Nitroalkane <=> Nitrite. Ethylnitronate + Oxygen + Reduced FMN <=> Acetaldehyde + Nitrite + FMN + H2O (R00025, EC 1.13.12.16). Catalysed by nitronate monooxygenase: HY57_16330.
* Peptide <=> L-Proline. Peptide + H2O <=> L-Proline + Peptide (R00135, EC 3.4.11.5). Catalysed by proline iminopeptidase: HY57_04775, HY57_08650.
* 4-Hydroxy-2-oxoglutarate <=> Glyoxylate. 4-Hydroxy-2-oxoglutarate <=> Pyruvate + Glyoxylate (R00470, EC 4.1.3.42). Catalysed by 2-dehydro-3-deoxyphosphogluconate aldolase / (4S)-4-hydroxy-2-oxoglutarate aldolase: HY57_03760.
* L-Asparagine <=> L-Aspartate. L-Asparagine + H2O <=> L-Aspartate + Ammonia (R00485, EC 3.5.1.1). Catalysed by L-asparaginase: HY57_18780.
* L-Asparagine <=> L-Aspartate. ATP + L-Aspartate + L-Glutamine + H2O <=> AMP + Diphosphate + L-Asparagine + L-Glutamate (R00578, EC 6.3.5.4). Catalysed by asparagine synthase (glutamine-hydrolysing): HY57_12015, asnB (HY57_12135).
* ITP <=> IMP. ITP + H2O <=> IMP + Diphosphate (R00720, EC 3.6.1.66). Catalysed by XTP/dITP diphosphohydrolase: HY57_05815; nucleoside triphosphate diphosphatase: HY57_07955.
* ITP <=> IDP. ATP + IDP <=> ADP + ITP (R00722, EC 2.7.4.6). Catalysed by nucleoside-diphosphate kinase: HY57_12420.
* Ethanol <=> Acetaldehyde. Ethanol + NADP+ <=> Acetaldehyde + NADPH + H+ (R00746, EC 1.1.1.2). Catalysed by alcohol/geraniol dehydrogenase (NADP+): HY57_19430; alcohol dehydrogenase (NADP+): HY57_14280.
* Ethanol <=> Acetaldehyde. Ethanol + NAD+ <=> Acetaldehyde + NADH + H+ (R00754, EC 1.1.1.1). Catalysed by S-(hydroxymethyl)glutathione dehydrogenase / alcohol dehydrogenase: HY57_12100; alcohol dehydrogenase, propanol-preferring: HY57_16520.
* D-Ribose <=> D-Ribose 5-phosphate. ATP + D-Ribose <=> ADP + D-Ribose 5-phosphate (R01051, EC 2.7.1.15). Catalysed by ribokinase: HY57_03440.
* ADP-ribose <=> D-Ribose 5-phosphate. ADP-ribose + H2O <=> AMP + D-Ribose 5-phosphate (R01054, EC 3.6.1.13, 3.6.1.-). Catalysed by ADP-ribose diphosphatase: HY57_18855; ADP compounds hydrolase: HY57_07945.
* 2-Oxosuccinamate <=> Oxaloacetate. 2-Oxosuccinamate + H2O <=> Oxaloacetate + Ammonia (R00348, EC 3.5.1.3). Catalysed by omega-amidase: HY57_11825.
* 1,4-beta-D-Xylan <=> D-Xylose. D-Xylose + 1,4-beta-D-Xylan <=> 1,4-beta-D-Xylan + H2O (R01433, EC 3.2.1.37). Catalysed by xylan 1,4-beta-xylosidase: HY57_02990.
* D-Xylose <=> D-Xylonolactone. D-Xylose + NAD+ <=> D-Xylonolactone + NADH + H+ (R01429, EC 1.1.1.175). Catalysed by D-xylose 1-dehydrogenase: HY57_04685.
* Cob(I)alamin <=> Cobamide coenzyme. ATP + Cob(I)alamin <=> Triphosphate + Cobamide coenzyme (R01492, EC 2.5.1.17). Catalysed by cob(I)alamin adenosyltransferase: HY57_06400; cob(I)alamin adenosyltransferase: HY57_06995.
* Deoxycytidine <=> dCMP. dCMP + H2O <=> Deoxycytidine + Orthophosphate (R01664, EC 3.1.3.5). Catalysed by 5'-nucleotidase: HY57_10290; 5'/3'-nucleotidase: HY57_14860.
* Pyridoxal <=> Pyridoxamine. Pyridoxamine + H2O + Oxygen <=> Pyridoxal + Ammonia + Hydrogen peroxide (R01710, EC 1.4.3.5). Catalysed by pyridoxamine 5'-phosphate oxidase: HY57_19225.
* Pyridoxal <=> Pyridoxine. Pyridoxine + Oxygen <=> Pyridoxal + Hydrogen peroxide (R01711, EC 1.4.3.5). Catalysed by pyridoxamine 5'-phosphate oxidase: HY57_19225.
* (R)-S-Lactoylglutathione <=> (R)-Lactate. (R)-S-Lactoylglutathione + H2O <=> Glutathione + (R)-Lactate (R01736, EC 3.1.2.6). Catalysed by hydroxyacylglutathione hydrolase: HY57_14540.
* 2-Keto-D-gluconic acid <=> D-Gluconic acid. D-Gluconic acid + NADP+ <=> 2-Keto-D-gluconic acid + NADPH + H+ (R01739, EC 1.1.1.215). Catalysed by glyoxylate/hydroxypyruvate/2-ketogluconate reductase: HY57_15660.
* 2-Keto-D-gluconic acid <=> D-Gluconic acid. D-Gluconic acid + FAD <=> 2-Keto-D-gluconic acid + FADH2 (R01741, EC 1.1.99.3). Catalysed by gluconate 2-dehydrogenase alpha chain: HY57_02155, HY57_13065; gluconate 2-dehydrogenase gamma chain: HY57_02150, HY57_13070.
* O-Acetyl-L-homoserine <=> L-Homoserine. Acetyl-CoA + L-Homoserine <=> CoA + O-Acetyl-L-homoserine (R01776, EC 2.3.1.31). Catalysed by homoserine O-acetyltransferase/O-succinyltransferase: HY57_10580, HY57_19740.
* O-Acetyl-L-homoserine <=> L-Homocysteine. O-Acetyl-L-homoserine + Thiosulfate + Thioredoxin + H+ <=> L-Homocysteine + Sulfite + Thioredoxin disulfide + Acetate (R02026). Catalysed by cystathionine gamma-synthase: HY57_19735.
* Arachidonate <=> Phosphatidylcholine. Phosphatidylcholine + H2O <=> 1-Acyl-sn-glycero-3-phosphocholine + Arachidonate (R01317, EC 3.1.1.4). Catalysed by phospholipase A1/A2: HY57_17890.
* Nicotinamide-beta-riboside <=> Nicotinamide D-ribonucleotide. Nicotinamide D-ribonucleotide + H2O <=> Nicotinamide-beta-riboside + Orthophosphate (R02323, EC 3.1.3.5). Catalysed by 5'-nucleotidase: HY57_10290; 5'/3'-nucleotidase: HY57_14860.
* Nicotinamide D-ribonucleotide <=> NAD+. NAD+ + H2O <=> AMP + Nicotinamide D-ribonucleotide (R00103, EC 3.6.1.22, 3.6.1.9). Catalysed by NAD+ diphosphatase: HY57_03985; nucleoside triphosphate diphosphatase: HY57_07955.
* Nicotinamide D-ribonucleotide <=> NAD+. ATP + Nicotinamide D-ribonucleotide <=> Diphosphate + NAD+ (R00137, EC 2.7.7.18). Catalysed by nicotinate-nucleotide adenylyltransferase: HY57_09125.
* Nicotinamide D-ribonucleotide <=> Nicotinate D-ribonucleotide. Nicotinamide D-ribonucleotide + H2O <=> Nicotinate D-ribonucleotide + Ammonia (R02322, EC 3.5.1.42). Catalysed by nicotinamide-nucleotide amidase: HY57_17735.
* 2,4-Diketo-3-deoxy-L-fuconate <=> (S)-Lactate. 2,4-Diketo-3-deoxy-L-fuconate + H2O <=> (S)-Lactate + Pyruvate (R10691, EC 3.7.1.26). Catalysed by 2,4-didehydro-3-deoxy-L-rhamnonate hydrolase: HY57_12960.
* Deoxycytidine <=> Deoxyuridine. Deoxycytidine + H2O <=> Deoxyuridine + Ammonia (R02485, EC 3.5.4.5). Catalysed by cytidine deaminase: HY57_18830.
* Deoxyuridine <=> dUMP. ATP + Deoxyuridine <=> ADP + dUMP (R02099, EC 2.7.1.21). Catalysed by thymidine kinase: HY57_02285.
* Deoxyuridine <=> dUMP. dUMP + H2O <=> Deoxyuridine + Orthophosphate (R02102, EC 3.1.3.5). Catalysed by 5'-nucleotidase: HY57_10290; 5'/3'-nucleotidase: HY57_14860.
* (R)-S-Lactoylglutathione <=> Methylglyoxal. (R)-S-Lactoylglutathione <=> Glutathione + Methylglyoxal (R02530, EC 4.4.1.5). Catalysed by lactoylglutathione lyase: HY57_00040, HY57_08960.
* beta-D-Fructose 6-phosphate <=> alpha-D-Glucose 6-phosphate. alpha-D-Glucose 6-phosphate <=> beta-D-Fructose 6-phosphate (R02740, EC 5.3.1.9). Catalysed by glucose-6-phosphate isomerase: HY57_17555.
* 2-Deoxy-D-ribose 5-phosphate <=> Deoxyribose. 2-Deoxy-D-ribose 5-phosphate + ADP <=> Deoxyribose + ATP (R02750, EC 2.7.1.15). Catalysed by ribokinase: HY57_03440.
* 3-Oxoacyl-[acyl-carrier protein] <=> (3R)-3-Hydroxyacyl-[acyl-carrier protein]. (3R)-3-Hydroxyacyl-[acyl-carrier protein] + NADP+ <=> 3-Oxoacyl-[acyl-carrier protein] + NADPH + H+ (R02767, EC 1.1.1.100). Catalysed by 3-oxoacyl-[acyl-carrier protein] reductase: fabG, HY57_07520, HY57_09335.
* (3R)-3-Hydroxyacyl-[acyl-carrier protein] <=> trans-2,3-Dehydroacyl-[acyl-carrier protein]. (3R)-3-Hydroxyacyl-[acyl-carrier protein] <=> trans-2,3-Dehydroacyl-[acyl-carrier protein] + H2O (R10208, EC 4.2.1.59). Catalysed by 3-hydroxyacyl-[acyl-carrier-protein] dehydratase: HY57_04120, HY57_18250.
* UDP-N-acetylmuramoyl-L-alanyl-gamma-D-glutamyl-L-lysine <=> UDPMurNAc(oyl-L-Ala-D-gamma-Glu-L-Lys-D-Ala-D-Ala). ATP + UDP-N-acetylmuramoyl-L-alanyl-gamma-D-glutamyl-L-lysine + D-Alanyl-D-alanine <=> ADP + Orthophosphate + UDPMurNAc(oyl-L-Ala-D-gamma-Glu-L-Lys-D-Ala-D-Ala) (R04573, EC 6.3.2.10). Catalysed by UDP-N-acetylmuramoyl-tripeptide--D-alanyl-D-alanine ligase: HY57_06300.
* UDPMurNAc(oyl-L-Ala-D-gamma-Glu-L-Lys-D-Ala-D-Ala) <=> MurAc(oyl-L-Ala-D-gamma-Glu-L-Lys-D-Ala-D-Ala)-diphospho-undecaprenol. UDPMurNAc(oyl-L-Ala-D-gamma-Glu-L-Lys-D-Ala-D-Ala) + di-trans,poly-cis-Undecaprenyl phosphate <=> UMP + MurAc(oyl-L-Ala-D-gamma-Glu-L-Lys-D-Ala-D-Ala)-diphospho-undecaprenol (R05629, EC 2.7.8.13). Catalysed by phospho-N-acetylmuramoyl-pentapeptide-transferase: HY57_06305.
* MurAc(oyl-L-Ala-D-gamma-Glu-L-Lys-D-Ala-D-Ala)-diphospho-undecaprenol <=> Undecaprenyl-diphospho-N-acetylmuramoyl-(N-acetylglucosamine)-L-alanyl-gamma-D-glutamyl-L-lysyl-D-alanyl-D-alanine. MurAc(oyl-L-Ala-D-gamma-Glu-L-Lys-D-Ala-D-Ala)-diphospho-undecaprenol + UDP-N-acetyl-alpha-D-glucosamine <=> Undecaprenyl-diphospho-N-acetylmuramoyl-(N-acetylglucosamine)-L-alanyl-gamma-D-glutamyl-L-lysyl-D-alanyl-D-alanine + UDP (R05662, EC 2.4.1.227). Catalysed by UDP-N-acetylglucosamine--N-acetylmuramyl-(pentapeptide) pyrophosphoryl-undecaprenol N-acetylglucosamine transferase: murG.
* XTP <=> Xanthosine 5'-phosphate. XTP + H2O <=> Xanthosine 5'-phosphate + Diphosphate (R02720, EC 3.6.1.66). Catalysed by XTP/dITP diphosphohydrolase: HY57_05815.
* Pantetheine <=> Pantetheine 4'-phosphate. ATP + Pantetheine <=> ADP + Pantetheine 4'-phosphate (R02971, EC 2.7.1.33). Catalysed by type III pantothenate kinase: HY57_20355.
* Leukotriene B4 <=> Leukotriene A4. Leukotriene A4 + H2O <=> Leukotriene B4 (R03057, EC 3.3.2.6). Catalysed by leukotriene-A4 hydrolase: HY57_04350.
* UDP-N-acetylmuramoyl-L-alanine <=> UDP-N-acetylmuramate. ATP + UDP-N-acetylmuramate + L-Alanine <=> ADP + Orthophosphate + UDP-N-acetylmuramoyl-L-alanine (R03193, EC 6.3.2.8). Catalysed by UDP-N-acetylmuramate--alanine ligase: murC (HY57_06320).
* O-Acetyl-L-homoserine <=> L-Cystathionine. O-Acetyl-L-homoserine + L-Cysteine <=> L-Cystathionine + Acetate (R03217, EC 2.5.1.48). Catalysed by cystathionine gamma-synthase: HY57_19735.
* 2',3'-Cyclic AMP <=> 3'-AMP. 2',3'-Cyclic AMP + H2O <=> 3'-AMP (R03537, EC 3.1.4.16). Catalysed by 2',3'-cyclic-nucleotide 2'-phosphodiesterase / 3'-nucleotidase: HY57_02470.
* 3'-AMP <=> Adenosine. 3'-AMP + H2O <=> Adenosine + Orthophosphate (R01562, EC 3.1.3.6). Catalysed by 2',3'-cyclic-nucleotide 2'-phosphodiesterase / 3'-nucleotidase: HY57_02470; 5'/3'-nucleotidase: HY57_14860.
* 2',3'-Cyclic UMP <=> 3'-UMP. 2',3'-Cyclic UMP + H2O <=> 3'-UMP (R03538, EC 3.1.4.16). Catalysed by 2',3'-cyclic-nucleotide 2'-phosphodiesterase / 3'-nucleotidase: HY57_02470.
* 3'-UMP <=> Uridine. 3'-UMP + H2O <=> Uridine + Orthophosphate (R01877, EC 3.1.3.6). Catalysed by 2',3'-cyclic-nucleotide 2'-phosphodiesterase / 3'-nucleotidase: HY57_02470; 5'/3'-nucleotidase: HY57_14860.
* Carbamate <=> Carbamoyl phosphate. ATP + Carbamate <=> ADP + Carbamoyl phosphate (R01395, EC 6.3.5.5). Catalysed by carbamoyl-phosphate synthase large subunit: carB; carbamoyl-phosphate synthase small subunit: HY57_11520.
* L-Selenocysteine <=> L-Alanine + Hydrogen selenide. L-Selenocysteine + Reduced acceptor <=> Hydrogen selenide + L-Alanine + Acceptor (R03599, EC 4.4.1.16). Catalysed by cysteine desulfurase / selenocysteine lyase: HY57_08805.
* Hydrogen selenide <=> Selenophosphoric acid. ATP + Hydrogen selenide + H2O <=> AMP + Selenophosphoric acid + Orthophosphate (R03595, EC 2.7.9.3). Catalysed by selenide, water dikinase: HY57_10070.
* Selenophosphoric acid <=> L-Selenocysteinyl-tRNA(Sec). L-Seryl-tRNA(Sec) + Selenophosphoric acid <=> L-Selenocysteinyl-tRNA(Sec) + Orthophosphate (R08219, EC 2.9.1.1). Catalysed by L-seryl-tRNA(Ser) seleniumtransferase: HY57_10055.
* Linoleate <=> Phosphatidylcholine. Phosphatidylcholine + H2O <=> 1-Acyl-sn-glycero-3-phosphocholine + Linoleate (R07064, EC 3.1.1.4). Catalysed by phospholipase A1/A2: HY57_17890.
* Glutaminyl-tRNA <=> L-Glutamine. ATP + L-Glutamine + tRNA(Gln) <=> AMP + Diphosphate + Glutaminyl-tRNA (R03652, EC 6.1.1.18). Catalysed by glutaminyl-tRNA synthetase: HY57_07180.
* 2-Dehydro-3-deoxy-L-fuconate <=> L-Fuconate. L-Fuconate <=> 2-Dehydro-3-deoxy-L-fuconate + H2O (R03688, EC 4.2.1.68). Catalysed by L-fuconate dehydratase: HY57_12955.
* Phylloquinone <=> Phylloquinol. Phylloquinone + NADH + H+ <=> Phylloquinol + NAD+ (R03816, EC 1.6.5.2). Catalysed by NAD(P)H dehydrogenase (quinone): HY57_18740.
* 2',3'-Cyclic CMP <=> 3'-CMP. 2',3'-Cyclic CMP + H2O <=> 3'-CMP (R03929, EC 3.1.4.16). Catalysed by 2',3'-cyclic-nucleotide 2'-phosphodiesterase / 3'-nucleotidase: HY57_02470.
* 3'-CMP <=> Cytidine. 3'-CMP + H2O <=> Cytidine + Orthophosphate (R02370, EC 3.1.3.6). Catalysed by 2',3'-cyclic-nucleotide 2'-phosphodiesterase / 3'-nucleotidase: HY57_02470; 5'/3'-nucleotidase: HY57_14860.
* Globoside <=> alpha-D-Galactosyl-(1->4)-beta-D-galactosyl-(1->4)-beta-D-glucosyl-(1<->1)-ceramide. alpha-D-Galactosyl-(1->4)-beta-D-galactosyl-(1->4)-beta-D-glucosyl-(1<->1)-ceramide + N-Acetyl-D-galactosamine <=> Globoside + H2O (R04184, EC 3.2.1.52). Catalysed by hexosaminidase: HY57_01030, HY57_02385, HY57_12945, HY57_12990.
* alpha-D-Galactosyl-(1->4)-beta-D-galactosyl-(1->4)-beta-D-glucosyl-(1<->1)-ceramide <=> Lactosylceramide. alpha-D-Galactosyl-(1->4)-beta-D-galactosyl-(1->4)-beta-D-glucosyl-(1<->1)-ceramide + H2O <=> D-Galactose + Lactosylceramide (R03618, EC 3.2.1.22). Catalysed by alpha-galactosidase: HY57_08620, HY57_08625.
* 2-Methylbut-2-enoyl-CoA <=> (S)-2-Methylbutanoyl-CoA. (S)-2-Methylbutanoyl-CoA + Acceptor <=> 2-Methylbut-2-enoyl-CoA + Reduced acceptor (R03172, EC 1.3.8.7). Catalysed by acyl-CoA dehydrogenase: HY57_07255.
* O-1-Alk-1-enyl-2-acyl-sn-glycero-3-phosphoethanolamine <=> 1-Alkenyl-2-acylglycerol. O-1-Alk-1-enyl-2-acyl-sn-glycero-3-phosphoethanolamine + H2O <=> 1-Alkenyl-2-acylglycerol + Ethanolamine phosphate (R07381, EC 3.1.4.3). Catalysed by phospholipase C: HY57_09060, HY57_16730.
* N-Acetyl-D-galactosaminyl-(N-acetylneuraminyl)-D-galactosyl-D-glucosylceramide <=> GM3. N-Acetyl-D-galactosaminyl-(N-acetylneuraminyl)-D-galactosyl-D-glucosylceramide + H2O <=> GM3 + N-Acetyl-D-galactosamine (R04586, EC 3.2.1.52). Catalysed by hexosaminidase: HY57_01030, HY57_02385, HY57_12945, HY57_12990.
* Phenylpropanoate <=> cis-3-(Carboxy-ethyl)-3,5-cyclo-hexadiene-1,2-diol. Phenylpropanoate + Oxygen + NADH + H+ <=> cis-3-(Carboxy-ethyl)-3,5-cyclo-hexadiene-1,2-diol + NAD+ (R06782, EC 1.14.12.19). Catalysed by 3-phenylpropionate/trans-cinnamate dioxygenase ferredoxin component: HY57_08845.
* Se-Methyl-L-selenocysteine <=> Methaneselenol. Se-Methyl-L-selenocysteine + H2O <=> Pyruvate + Ammonia + Methaneselenol (R09366, EC 4.4.1.1). Catalysed by cystathionine gamma-lyase: HY57_20045.
* L-Selenocysteine <=> L-Selenocystathionine. O-Phosphorylhomoserine + L-Selenocysteine <=> L-Selenocystathionine + Orthophosphate (R04944, EC 2.5.1.48). Catalysed by cystathionine gamma-synthase: HY57_19735.
* Selenohomocysteine <=> L-Selenomethionine. Selenohomocysteine + 5-Methyltetrahydropteroyltri-L-glutamate <=> L-Selenomethionine + Tetrahydropteroyltri-L-glutamate (R09365, EC 2.1.1.13). Catalysed by 5-methyltetrahydrofolate--homocysteine methyltransferase: HY57_10235, HY57_10240.
* L-Selenomethionine <=> Methaneselenol. L-Selenomethionine + H2O <=> Methaneselenol + Ammonia + 2-Oxobutanoate (R04770, EC 4.4.1.1). Catalysed by cystathionine gamma-lyase: HY57_20045.
* L-Selenomethionine <=> Selenomethionyl-tRNA(Met). ATP + L-Selenomethionine + tRNA(Met) <=> AMP + Diphosphate + Selenomethionyl-tRNA(Met) (R04773, EC 6.1.1.10). Catalysed by methionyl-tRNA synthetase: HY57_15775.
* L-Selenocysteine <=> L-Selenocystathionine. O-Succinyl-L-homoserine + L-Selenocysteine <=> L-Selenocystathionine + Succinate (R04946, EC 2.5.1.48). Catalysed by cystathionine gamma-synthase: HY57_19735.
* GA2 <=> Lactosylceramide. GA2 + H2O <=> Lactosylceramide + N-Acetyl-D-galactosamine (R03492, EC 3.2.1.52). Catalysed by hexosaminidase: HY57_01030, HY57_02385, HY57_12945, HY57_12990.
* 2',3'-Cyclic GMP <=> Guanosine 3'-phosphate. 2',3'-Cyclic GMP + H2O <=> Guanosine 3'-phosphate (R05135, EC 3.1.4.16). Catalysed by 2',3'-cyclic-nucleotide 2'-phosphodiesterase / 3'-nucleotidase: HY57_02470.
* Guanosine 3'-phosphate <=> Guanosine. Guanosine 3'-phosphate + H2O <=> Guanosine + Orthophosphate (R02148, EC 3.1.3.6). Catalysed by 2',3'-cyclic-nucleotide 2'-phosphodiesterase / 3'-nucleotidase: HY57_02470; 5'/3'-nucleotidase: HY57_14860.
* trans-3-Chloroallyl aldehyde <=> trans-3-Chloro-2-propene-1-ol. trans-3-Chloro-2-propene-1-ol + NAD+ <=> trans-3-Chloroallyl aldehyde + NADH + H+ (R05233, EC 1.1.1.1). Catalysed by S-(hydroxymethyl)glutathione dehydrogenase / alcohol dehydrogenase: HY57_12100; alcohol dehydrogenase, propanol-preferring: HY57_16520.
* cis-3-Chloroallyl aldehyde <=> cis-3-Chloro-2-propene-1-ol. cis-3-Chloro-2-propene-1-ol + NAD+ <=> cis-3-Chloroallyl aldehyde + NADH + H+ (R05234, EC 1.1.1.1). Catalysed by S-(hydroxymethyl)glutathione dehydrogenase / alcohol dehydrogenase: HY57_12100; alcohol dehydrogenase, propanol-preferring: HY57_16520.
* L-Allothreonine <=> Glycine. L-Allothreonine <=> Glycine + Acetaldehyde (R06171, EC 4.1.2.48). Catalysed by threonine aldolase: HY57_19650.
* 1-(1-Alkenyl)-sn-glycero-3-phosphoethanolamine <=> O-1-Alk-1-enyl-2-acyl-sn-glycero-3-phosphoethanolamine. O-1-Alk-1-enyl-2-acyl-sn-glycero-3-phosphoethanolamine + H2O <=> 1-(1-Alkenyl)-sn-glycero-3-phosphoethanolamine + Carboxylate (R07379, EC 3.1.1.4). Catalysed by phospholipase A1/A2: HY57_17890.
* Linamarin <=> Acetone cyanohydrin. Linamarin + H2O <=> Acetone cyanohydrin + beta-D-Glucose (R10040, EC 3.2.1.21). Catalysed by beta-glucosidase: HY57_04580, HY57_04750, HY57_12995; beta-glucosidase: HY57_02495.
* 2-Dehydro-3-deoxy-L-fuconate <=> 2,4-Diketo-3-deoxy-L-fuconate. 2-Dehydro-3-deoxy-L-fuconate + NAD+ <=> 2,4-Diketo-3-deoxy-L-fuconate + NADH + H+ (R10690, EC 1.1.1.434). Catalysed by 2-dehydro-3-deoxy-L-fuconate 4-dehydrogenase: HY57_12965.
* (S)-2-Aminobutanoate <=> 2-Oxobutanoate. (S)-2-Aminobutanoate + 2-Oxoglutarate <=> 2-Oxobutanoate + L-Glutamate (R10991, EC 2.6.1.42). Catalysed by branched-chain amino acid aminotransferase: HY57_02555, HY57_06110.
* (S)-2-Aminobutanoate <=> gamma-L-Glutamyl-L-2-aminobutyrate. ATP + L-Glutamate + (S)-2-Aminobutanoate <=> ADP + Orthophosphate + gamma-L-Glutamyl-L-2-aminobutyrate (R10993, EC 6.3.2.2). Catalysed by glutamate---cysteine ligase: HY57_05325.
* gamma-L-Glutamyl-L-2-aminobutyrate <=> Ophthalmate. ATP + gamma-L-Glutamyl-L-2-aminobutyrate + Glycine <=> ADP + Orthophosphate + Ophthalmate (R10994, EC 6.3.2.3). Catalysed by glutathione synthase: HY57_07875.
* H. pylori KDO2-lipid IVA <=> Stearoyl-KDO2-lipid IVA. Octadecanoyl-[acyl-carrier protein] + H. pylori KDO2-lipid IVA <=> Stearoyl-KDO2-lipid IVA + Acyl-carrier protein (R12193, EC 2.3.1.-). Catalysed by Kdo2-lipid IVA lauroyltransferase/acyltransferase: HY57_00145, HY57_03860.
* UDP-N-acetylmuramoyl-L-alanine <=> UDP-N-acetyl-alpha-D-muramoyl-L-alanyl-L-glutamate. ATP + UDP-N-acetylmuramoyl-L-alanine + L-Glutamate <=> ADP + Orthophosphate + UDP-N-acetyl-alpha-D-muramoyl-L-alanyl-L-glutamate (R12272, EC 6.3.2.53). Catalysed by UDP-N-acetylmuramoyl-L-alanine---L-glutamate ligase: HY57_07400.
* UDP-N-acetyl-alpha-D-muramoyl-L-alanyl-L-glutamate <=> UDP-N-acetylmuramoyl-L-alanyl-D-glutamate. ATP + UDP-N-acetyl-alpha-D-muramoyl-L-alanyl-L-glutamate + H2O <=> AMP + Diphosphate + UDP-N-acetylmuramoyl-L-alanyl-D-glutamate (R12271, EC 5.1.1.23). Catalysed by UDP-N-acetyl-alpha-D-muramoyl-L-alanyl-L-glutamate epimerase: HY57_07395.
* Daidzin <=> Daidzein. Daidzin + H2O <=> Daidzein + beta-D-Glucose (R13051, EC 3.2.1.21). Catalysed by beta-glucosidase: HY57_04580, HY57_04750, HY57_12995; beta-glucosidase: HY57_02495.
* Acyl-[acyl-carrier protein] + Malonyl-[acyl-carrier protein] <=> 3-Oxoacyl-[acyl-carrier protein] + CO2 + Acyl-carrier protein (R02768, EC 2.3.1.179, 2.3.1.41). Catalysed by 3-oxoacyl-[acyl-carrier-protein] synthase I: HY57_04160; 3-oxoacyl-[acyl-carrier-protein] synthase II: HY57_10885.

[Other genes on the map]
* HY57_06125: cbb3-type cytochrome c oxidase subunit I [K00404; EC 7.1.1.9]
* HY57_12765: cbb3-type cytochrome c oxidase subunit I [K00404; EC 7.1.1.9]
* HY57_06130: peptidase S41 [K00405]
* HY57_12760: peptidase S41 [K00405]
* HY57_06140: cytochrome C oxidase subunit III [K00406]
* HY57_12750: cytochrome-cbb3 oxidase subunit III [K00406]
* HY57_12755: cytochrome C oxidase [K00407]
* HY57_08315: ubiquinol-cytochrome C reductase [K00411; EC 7.1.1.8]
* HY57_08320: cytochrome B [K00412]
* HY57_08325: ubiquinol cytochrome C oxidoreductase [K00413]
* HY57_05775: cytochrome bd biosynthesis protein [K00424; EC 7.1.1.7]
* HY57_02245: aminotransferase [K00507; EC 1.14.19.1]
* HY57_04045: ATP synthase F0F1 subunit A [K02108]
* HY57_04055: ATP synthase subunit B [K02109]
* HY57_04050: ATP F0F1 synthase subunit C [K02110]
* HY57_04065: ATP F0F1 synthase subunit alpha [K02111; EC 7.1.2.2, 7.2.2.1]
* HY57_04075: ATP synthase F0F1 subunit beta [K02112; EC 7.1.2.2, 7.2.2.1]
* HY57_04060: ATP synthase F0F1 subunit delta [K02113]
* HY57_04080: ATP synthase F0F1 subunit epsilon [K02114]
* HY57_04070: ATP F0F1 synthase subunit gamma [K02115]
* HY57_05035: cytochrome oxidase subunit I [K02274; EC 7.1.1.9]
* HY57_05030: cytochrome C oxidase subunit II [K02275; EC 7.1.1.9]
* HY57_05045: MFS transporter [K02276; EC 7.1.1.9]
* HY57_03785: cytochrome o ubiquinol oxidase subunit III [K02299]
* HY57_14915: cytochrome o ubiquinol oxidase subunit III [K02299]
* HY57_03780: cytochrome C oxidase subunit III [K02300]
* HY57_14910: cytochrome [K02300]
* HY57_06290: cell division protein [K03587; EC 3.4.16.4]
* mtgA (HY57_19855): peptidoglycan transglycosylase [K03814; EC 2.4.99.28]
* HY57_20625: pyridine nucleotide-disulfide oxidoreductase [K03885; EC 1.6.5.9]
* HY57_07465: penicillin-binding protein [K05365; EC 2.4.99.28, 3.4.16.4]
* HY57_05910: penicillin-binding protein [K05366; EC 2.4.99.28, 3.4.16.4]
* HY57_11600: penicillin-binding protein [K05367; EC 2.4.99.28]
* HY57_20985: penicillin-binding protein [K05515; EC 3.4.16.4]
* HY57_06200: D-alanyl-D-alanine carboxypeptidase [K07258; EC 3.4.16.4]
* HY57_20965: D-alanyl-D-alanine carboxypeptidase [K07258; EC 3.4.16.4]
* HY57_17900: D-alanyl-D-alanine carboxypeptidase [K07259; EC 3.4.16.4, 3.4.21.-]
* HY57_06560: cytochrome C [K08738]
* HY57_12050: phosphoesterase [K21302; EC 3.1.3.64]
* HY57_06835: N-acylglucosamine 2-epimerase [K29027; EC 5.3.1.7]
* HY57_12930: hypothetical protein [K29028; EC 5.1.3.29]

This pathway is Metabolic pathways - Dyella japonica.
KEGG pathway dja01100

[Modules complete in this genome]
* Valine/isoleucine biosynthesis, pyruvate => valine / 2-oxobutanoate => isoleucine (M00019)
* Shikimate pathway, phosphoenolpyruvate + erythrose-4P => chorismate (M00022)
* Tryptophan biosynthesis, chorismate => tryptophan (M00023)
* Phenylalanine biosynthesis, chorismate => phenylpyruvate => phenylalanine (M00024)
* Riboflavin biosynthesis, plants and bacteria, GTP => riboflavin/FMN/FAD (M00125)
* Tetrahydrofolate biosynthesis, GTP => THF (M00126)
* C10-C20 isoprenoid biosynthesis, bacteria (M00364)
* Histidine biosynthesis, PRPP => histidine (M00026)
* Ornithine biosynthesis, glutamate => ornithine (M00028)
* De novo purine biosynthesis, PRPP + glutamine => IMP (M00048)
* Adenine ribonucleotide biosynthesis, IMP => ADP,ATP (M00049)
* Guanine ribonucleotide biosynthesis, IMP => GDP,GTP (M00050)
* Pyrimidine ribonucleotide biosynthesis, UMP => UDP/UTP,CDP/CTP (M00052)
* Cytochrome c oxidase, cbb3-type (M00156)
* Deoxyribonucleotide biosynthesis, ADP/GDP/CDP/UDP => dATP/dGTP/dCTP/dUTP (M00053)
* Methionine salvage pathway (M00034)
* Leucine degradation, leucine => acetoacetate + acetyl-CoA (M00036)
* beta-Oxidation, acyl-CoA synthesis (M00086)
* CMP-KDO biosynthesis, ribulose-5P => CMP-KDO (M00063)
* Cytochrome bd ubiquinol oxidase (M00153)
* Cysteine biosynthesis, homocysteine + serine => cysteine (M00338)
* Tyrosine degradation, tyrosine => homogentisate (M00044)
* Histidine degradation, histidine => N-formiminoglutamate => glutamate (M00045)
* Succinate dehydrogenase, prokaryotes (M00149)
* Citrate cycle, first carbon oxidation, oxaloacetate => 2-oxoglutarate (M00010)
* Citrate cycle, second carbon oxidation, 2-oxoglutarate => oxaloacetate (M00011)
* Glyoxylate cycle (M00012)
* Glycolysis, core module involving three-carbon compounds (M00002)
* Gluconeogenesis, oxaloacetate => fructose-6P (M00003)
* Pentose phosphate pathway (Pentose phosphate cycle) (M00004)
* PRPP biosynthesis, ribose-5P => PRPP (M00005)
* Pentose phosphate pathway, oxidative phase, glucose-6P => ribulose-5P (M00006)
* Glycolysis (Embden-Meyerhof pathway), glucose => pyruvate (M00001)
* Glutathione biosynthesis, glutamate => glutathione (M00118)
* Pantothenate biosynthesis, valine/L-aspartate => pantothenate (M00119)
* Pentose phosphate pathway, non-oxidative phase, fructose-6P => ribose-5P (M00007)
* Entner-Doudoroff pathway, glucose-6P => glyceraldehyde-3P + pyruvate (M00008)
* Citrate cycle (TCA cycle, Krebs cycle) (M00009)
* Lysine biosynthesis, succinyl-DAP pathway, aspartate => lysine (M00016)
* Coenzyme A biosynthesis, pantothenate => CoA (M00120)
* Heme biosynthesis, plants and bacteria, glutamate => heme (M00121)
* Cobalamin biosynthesis, cobyrinate a,c-diamide => cobalamin (M00122)
* C5 isoprenoid biosynthesis, non-mevalonate pathway (M00096)
* Lycopene biosynthesis, geranylgeranyl-PP => lycopene (M00097)
* Assimilatory sulfate reduction, sulfate => H2S (M00176)
* Cytochrome bc1 complex respiratory unit (M00151)
* Cytochrome c oxidase, prokaryotes (M00155)
* UDP-Glc biosynthesis, Glc => UDP-Glc (M00549)
* Galactonate degradation, De Ley-Doudoroff pathway, galactonate => glycerate-3P (M00552)
* Glycine cleavage system (M00621)
* Cytochrome o ubiquinol oxidase (M00417)
* Dissimilatory nitrate reduction, nitrate => ammonia (M00530)
* Isoleucine biosynthesis, threonine => 2-oxobutanoate => isoleucine (M00570)
* F-type ATPase, prokaryotes and chloroplasts (M00157)
* Leucine biosynthesis, 2-oxoisovalerate => 2-oxoisocaproate (M00432)
* Fatty acid biosynthesis, initiation (M00082)
* Fatty acid biosynthesis, elongation (M00083)
* CAM (Crassulacean acid metabolism), dark (M00168)
* Pyruvate oxidation, pyruvate => acetyl-CoA (M00307)
* Phosphatidylethanolamine (PE) biosynthesis, PA => PS => PE (M00093)
* Siroheme biosynthesis, glutamyl-tRNA => siroheme (M00846)
* dTDP-L-Rha biosynthesis, Glc-1P => dTDP-L-Rha (M00793)
* Arginine biosynthesis, glutamate => acetylcitrulline => arginine (M00845)
* Lipoic acid biosynthesis, plants and bacteria, octanoyl-ACP => dihydrolipoyl-E2/H (M00881)
* Pyrimidine deoxyribonucleotide biosynthesis, UDP => dTTP (M00938)
* Hydroxyproline degradation, trans-4-hydroxy-L-proline => 2-oxoglutarate (M00948)
* Proline degradation, proline => glutamate (M00970)
* UDP-GlcNAc biosynthesis, prokaryotes, Fru-6P => UDP-GlcNAc (M00909)
* UDP-MurNAc biosynthesis, Fru-6P => UDP-MurNAc (M00995)
* PreQ1 biosynthesis, GTP => 7-Aminomethyl-7-deazaguanine (M00988)
* UDP-GlcA/GalA biosynthesis, UDP-Glc => UDP-GlcA => UDP-GalA (M00999)
* UDP-MurNAc biosynthesis, anhMurNAc => UDP-MurNAc (M00996)
* UDP-Galf biosynthesis, UDP-Glc => UDP-Galf (M01004)
* Methylcitrate cycle (M00982)
* GDP-Man biosynthesis, Fru-6P => GDP-Man (M01000)

[Related pathways]
* Glycolysis / Gluconeogenesis; Citrate cycle (TCA cycle); Pentose phosphate pathway; Pentose and glucuronate interconversions; Fructose and mannose metabolism; Galactose metabolism; Ascorbate and aldarate metabolism; Fatty acid biosynthesis; Fatty acid degradation; Ubiquinone and other terpenoid-quinone biosynthesis; Oxidative phosphorylation; Arginine biosynthesis; Purine metabolism; Pyrimidine metabolism; Alanine, aspartate and glutamate metabolism; Glycine, serine and threonine metabolism; Monobactam biosynthesis; Cysteine and methionine metabolism; Valine, leucine and isoleucine degradation; Valine, leucine and isoleucine biosynthesis; Lysine biosynthesis; Lysine degradation; Penicillin and cephalosporin biosynthesis; Arginine and proline metabolism; Histidine metabolism; Tyrosine metabolism; Phenylalanine metabolism; Chlorocyclohexane and chlorobenzene degradation; Benzoate degradation; Fluorobenzoate degradation; Tryptophan metabolism; Phenylalanine, tyrosine and tryptophan biosynthesis; Novobiocin biosynthesis; beta-Alanine metabolism; Taurine and hypotaurine metabolism; Selenocompound metabolism; Cyanoamino acid metabolism; D-Amino acid metabolism; Glutathione metabolism; Starch and sucrose metabolism; Other glycan degradation; Amino sugar and nucleotide sugar metabolism; Streptomycin biosynthesis; Polyketide sugar unit biosynthesis; Acarbose and validamycin biosynthesis; Lipopolysaccharide biosynthesis; O-Antigen nucleotide sugar biosynthesis; O-Antigen repeat unit biosynthesis; Exopolysaccharide biosynthesis; Peptidoglycan biosynthesis; Teichoic acid biosynthesis; Glycerolipid metabolism; Inositol phosphate metabolism; Glycerophospholipid metabolism; Ether lipid metabolism; Arachidonic acid metabolism; alpha-Linolenic acid metabolism; Sphingolipid metabolism; Pyruvate metabolism; Xylene degradation; Toluene degradation; Chloroalkane and chloroalkene degradation; Naphthalene degradation; Glyoxylate and dicarboxylate metabolism; Nitrotoluene degradation; Propanoate metabolism; Styrene degradation; Butanoate metabolism; C5-Branched dibasic acid metabolism; One carbon pool by folate; Methane metabolism; Carbon fixation by Calvin cycle; Other carbon fixation pathways; Thiamine metabolism; Riboflavin metabolism; Vitamin B6 metabolism; Nicotinate and nicotinamide metabolism; Pantothenate and CoA biosynthesis; Biotin metabolism; Lipoic acid metabolism; Folate biosynthesis; Porphyrin metabolism; Terpenoid backbone biosynthesis; Limonene degradation; Carotenoid biosynthesis; Pinene, camphor and geraniol degradation; Sesquiterpenoid and triterpenoid biosynthesis; Nitrogen metabolism; Sulfur metabolism; Degradation of flavonoids; Biosynthesis of various plant secondary metabolites; Biosynthesis of unsaturated fatty acids
